One subsystem of Path2Models BMID000000140363, a genome-scale metabolic model of Lactobacillus sakei subsp. sakei (strain 23K): 1 reaction and 2 genes.
The model assigns no subsystems; reactions are grouped by the KEGG pathway of their KEGG reaction, so a group may be only a fragment of its pathway. Arrows are two-way because the pipeline did not curate directions.

1. Chloroacetic acid halidohydrolase, EC 3.8.1.10, 3.8.1.2, 3.8.1.3, 3.8.1.9
   H(+) + glycolate + Cl(-) <-> chloroacetate + H2O  (intracellular)
   Genes: LSA0155 or LSA0447

Subsystem: Chlorocyclohexane and chlorobenzene degradation